Organism: Saccharomyces cerevisiae
Category: Metabolic

## Description
The biosynthesis of cardiolipin (CL) begins in the endoplasmic reticulum. Glycerone phosphate interacts with an NADPH resulting in the release of NADP and glycerol 3-phosphate. Glycerol 3-phosphate reacts with glycerol-3-phosphate O-acyltransferase resulting in the release of 1-acyl-sn-glycerol 3-phosphate (lysophosphatidic acid or LysoPA). The resulting compound reacts with an acyl-CoA via lysophosphatidate acyltransferase, resulting in the release of a phosphatidic acid (PA or 1,2-diacyl-sn-glycerol 3-phosphate). Phosphatidic acid is transported to the mitochondrial outer membrane. Once in, it gets transported into the mitochondrial inner membrane. The phosphatidic acid reacts with cytidine triphosphate through a phosphatidate cytidyltransferase resulting in the release of a CDP-diacylglycerol (CDP-DG). The resulting compound reacts with a glycerol 3-phosphate through a CDP-diacylglycerol-glycerol-3-phosphate 3-phosphatidyltransferase resulting in the release of cytidine monophosphate and phosphatidylglycerophosphate (PGP). PGP reacts with phosphatidylglycerophosphatase GEP4 resulting in the release of phosphatidylglycerol (PG). PG reacts with a CDP-DG through a cardiolipin synthase resulting in the release of CL and cytidine monophosphate. Cardiolipin remodelling begins with the removal of an acyl chain to form 1-monolysocardiolipin (1-MLCL) via the lipase Cld1p. This is followed by the enzyme Taz1p transferring an acyl chain from a phospholipid (e.g. phosphatidylcholine) to reform cardiolipin.

## Steps
1. Hydrogen Ion + Glycerone phosphate + NADPH => NADP + Glycerol 3-phosphate
2. (2E)-Hexadecenoyl-CoA + Glycerol 3-phosphate => Coenzyme A + 1-palmitoylglycerol 3-phosphate; enzyme: Glycerol-3-phosphate O-acyltransferase (GPT2, SCT1)
3. Palmityl-CoA + 1-palmitoylglycerol 3-phosphate => Coenzyme A + PA(12:0/16:1(9Z)); enzyme: oleoyl-CoA: lysophosphatidate acyltransferase (LOA1, ALE1, TGL4, SLC1, TGL5)
4. Transport: PA(12:0/16:1(9Z)) [Endoplasmic Reticulum] => PA(12:0/16:1(9Z)) [Mitochondrial Outer Membrane]; transporter: ERMES COMPLEX (MMM1, MDM12, MDM10, MDM34)
5. Transport: PA(12:0/16:1(9Z)) [Mitochondrial Outer Membrane] => PA(12:0/16:1(9Z)) [Inner Membrane]; transporter: Ups1/Mdm35p heterodimer (UPS1, MDM35)
6. PA(12:0/16:1(9Z)) + Cytidine triphosphate + Hydrogen Ion => CDP-DG(12:0/16:1(9Z)) + Pyrophosphate; enzyme: Phosphatidate cytidylyltransferase (CDS1, TAM41); EC 2.7.7.41
7. CDP-DG(12:0/16:1(9Z)) + Glycerol 3-phosphate => Cytidine monophosphate + PGP(16:0/16:0) + Hydrogen Ion; enzyme: CDP-diacylglycerol--glycerol-3-phosphate 3-phosphatidyltransferase (PGS1); EC 2.7.8.5
8. Water + PGP(16:0/16:0) => PG(16:0/16:0) + Phosphate; enzyme: Phosphatidylglycerophosphatase GEP4, mitochondrial (GEP4); EC 3.1.3.27
9. CDP-DG(18:1(9Z)/18:1(11Z)) + PG(16:0/16:0) => Cytidine monophosphate + CL(12:0/16:1(9Z)/18:1(9Z)/18:1(11Z)) + Hydrogen Ion; enzyme: Cardiolipin synthase (CMP-forming) (CRD1); EC 2.7.8.41
10. CL(12:0/16:1(9Z)/18:1(9Z)/18:1(11Z)) => CL(12:0/16:1(9Z)/18:1(9Z)/18:1(11Z)) (the change is not specified)
11. CL(12:0/16:1(9Z)/18:1(9Z)/18:1(11Z)) => 1-MLCL(0:0/12:0/16:1(9Z)/18:1(9Z)); enzyme: lipase Cldp1 (CENPK1137D_3078)
12. 1-MLCL(0:0/12:0/16:1(9Z)/18:1(9Z)) => 2-MLCL(12:0/16:1(9Z)/18:1(9Z)/0:0)
13. 2-MLCL(12:0/16:1(9Z)/18:1(9Z)/0:0) => 2-MLCL(12:0/16:1(9Z)/18:1(9Z)/0:0) (the change is not specified)
14. 2-MLCL(12:0/16:1(9Z)/18:1(9Z)/0:0) => CL(12:0/16:1(9Z)/18:1(9Z)/18:1(11Z)); enzyme: transacylase Taz1p (CENPK1137D_1833)

## Proteins
Glycerol-3-phosphate O-acyltransferase 2 (GPT2, P36148); Glycerol-3-phosphate O-acyltransferase 1 (SCT1, P32784); acyl-CoA:lyso-phospholipid acyltransferase (ALE1, Q08548); Probable 1-acyl-sn-glycerol-3-phosphate acyltransferase (SLC1, P33333); Lipase 4 (TGL4, P36165); Lysophosphatidic acid:oleoyl-CoA acyltransferase 1 (LOA1, Q06508); Lipase 5 (TGL5, Q12043); CDP-diacylglycerol--glycerol-3-phosphate 3-phosphatidyltransferase (PGS1, P25578); Phosphatidate cytidylyltransferase, mitochondrial (TAM41, P53230); Phosphatidylglycerophosphatase GEP4, mitochondrial (GEP4, P38812); Protein UPS1, mitochondrial (UPS1, Q05776); Mitochondrial distribution and morphology protein 34 (MDM34, P53083); Phosphatidate cytidylyltransferase (CDS1, P38221); Mitochondrial distribution and morphology protein 35 (MDM35, O60200); Maintenance of mitochondrial morphology protein 1 (MMM1, P41800); Mitochondrial distribution and morphology protein 10 (MDM10, P18409); Mitochondrial distribution and morphology protein 12 (MDM12, Q92328); Cardiolipin synthase (CMP-forming) (CRD1, Q07560); lipase Cldp1 (CENPK1137D_3078, N1P9W4); transacylase Taz1p (CENPK1137D_1833, N1NWI7)

## Metabolites
(2E)-Hexadecenoyl-CoA; 1-MLCL(0:0/12:0/16:1(9Z)/18:1(9Z)); 1-palmitoylglycerol 3-phosphate; 2-MLCL(12:0/16:1(9Z)/18:1(9Z)/0:0); CDP-DG(12:0/16:1(9Z)); CDP-DG(18:1(9Z)/18:1(11Z)); CL(12:0/16:1(9Z)/18:1(9Z)/18:1(11Z)); Coenzyme A; Cytidine monophosphate; Cytidine triphosphate; Glycerol 3-phosphate; Glycerone phosphate; Hydrogen Ion; NADP; NADPH; PA(12:0/16:1(9Z)); PG(16:0/16:0); PGP(16:0/16:0); Palmityl-CoA; Phosphate; Pyrophosphate; Water

Pathway: Cardiolipin Biosynthesis CL(12:0/16:1(9Z)/18:1(9Z)/18:1(11Z)) (SMP0006674, PW007472)